Propanoate metabolism in Helicobacter pylori SJM180
Subsystem of AGORA2 Helicobacter pylori SJM180, a genome-scale metabolic model of Helicobacter pylori SJM180, version 2.01. It holds 6 reactions and 8 genes.
Reactions are grouped by the subsystem they have in other AGORA2 strains.

- ATP + Coenzyme A + Propionate -> ADP + hydrogenphosphate + Propanoyl-CoA in the cytoplasm. Acetate Coenzyme A Ligase (ADP-Forming) (EC 6.2.1.13), encoded by unknown gene and (HPSJM_RS02025 or WP_001175416.1). MetaNetX MNXR95221.
- (S)-methylmalonyl-CoA(5-) + Pyruvate <-> Oxaloacetate + Propanoyl-CoA in the cytoplasm. S 2 Methyl 3 oxopropanoyl CoA pyruvate carboxyltransferase, encoded by WP_001124614.1 or HPSJM_RS01830. MetaNetX MNXR84576.
- Malonyl-CoA + Pyruvate <-> Acetyl-CoA + Oxaloacetate in the cytoplasm. Malonyl CoA pyruvate carboxytransferase, encoded by HPSJM_RS01830 or WP_001124614.1. MetaNetX MNXR14578.
- ATP + proton + Isobutyrate, 2-Methylpropanoate <-> 2-Methylpropanoyl phosphate + ADP in the cytoplasm. ATP:branched-chain-fatty-acid 1-phosphotransferase, encoded by WP_000909654.1.
- Water + (S)-methylmalonyl-CoA(5-) <-> Methylmalonate + Coenzyme A + proton in the cytoplasm. (S)-Methylmalonyl-CoA hydrolase, encoded by HPSJM_RS04335. MetaNetX MNXR84987.
- Coenzyme A + 3-oxopropanoate + Nicotinamide adenine dinucleotide phosphate <-> proton + Malonyl-CoA + Nicotinamide adenine dinucleotide phosphate - reduced in the cytoplasm. 3-Oxopropanoate:NADP+ oxidoreductase (decarboxylating, CoA-acetylating), encoded by WP_000860893.1 or HPSJM_RS05715. MetaNetX MNXR8994.